# One carbon pool by folate - Salmonella enterica subsp. enterica serovar Typhi P-stx-12
KEGG pathway sex00670
Organism: Salmonella enterica subsp. enterica serovar Typhi P-stx-12 (Prokaryotes > Bacteria > Enterobacteria > Salmonella)
Derived from the reference map by orthology, which does not show that the pathway is active here.
Only part of this genome's gene assignments is listed here.
Class: Metabolism > Metabolism of cofactors and vitamins

## C1-unit interconversion, prokaryotes (module M00140, partly present)
Step 1: Tetrahydrofolate <=> 5,10-Methylenetetrahydrofolate. 5,10-Methylenetetrahydrofolate + Glycine + H2O <=> Tetrahydrofolate + L-Serine (R00945, EC 2.1.2.1). Catalysed by glycine hydroxymethyltransferase: STBHUCCB_3240, STBHUCCB_36910.
Step 2: 5,10-Methylenetetrahydrofolate <=> 5,10-Methenyltetrahydrofolate. 5,10-Methylenetetrahydrofolate + NADP+ <=> 5,10-Methenyltetrahydrofolate + NADPH (R01220, EC 1.5.1.5). Catalysed by methylenetetrahydrofolate dehydrogenase (NADP+) / methenyltetrahydrofolate cyclohydrolase: STBHUCCB_24550.
Step 3: 5,10-Methenyltetrahydrofolate <=> 10-Formyltetrahydrofolate. 5,10-Methenyltetrahydrofolate + H2O <=> 10-Formyltetrahydrofolate + H+ (R01655, EC 3.5.4.9). Catalysed by methylenetetrahydrofolate dehydrogenase (NADP+) / methenyltetrahydrofolate cyclohydrolase: STBHUCCB_24550.
Step 4: 10-Formyltetrahydrofolate <=> Tetrahydrofolate. Reaction R00943.

## Further reactions
- L-Methionine => S-Adenosyl-L-methionine. Orthophosphate + Diphosphate + S-Adenosyl-L-methionine <=> ATP + L-Methionine + H2O (R00177, EC 2.5.1.6). Catalysed by S-adenosylmethionine synthetase: STBHUCCB_31680.
- 5-Methyltetrahydrofolate <=> Tetrahydrofolate. 5-Methyltetrahydrofolate + L-Homocysteine <=> Tetrahydrofolate + L-Methionine (R00946, EC 2.1.1.13). Catalysed by 5-methyltetrahydrofolate--homocysteine methyltransferase: STBHUCCB_43530.
- Tetrahydrofolate <=> 5,10-Methylenetetrahydrofolate. [Protein]-S8-aminomethyldihydrolipoyllysine + Tetrahydrofolate <=> Dihydrolipoylprotein + 5,10-Methylenetetrahydrofolate + Ammonia (R04125, EC 2.1.2.10). Catalysed by glycine cleavage system T protein (aminomethyltransferase): STBHUCCB_31330.
- 5,10-Methylenetetrahydrofolate <=> Dihydrofolate. dUMP + 5,10-Methylenetetrahydrofolate <=> Dihydrofolate + dTMP (R02101, EC 2.1.1.45). Catalysed by thymidylate synthase: STBHUCCB_30680.
- Dihydrofolate <=> Tetrahydrofolate. Tetrahydrofolate + NAD+ <=> Dihydrofolate + NADH + H+ (R00936, EC 1.5.1.3). Catalysed by dihydrofolate reductase: STBHUCCB_1020.
- Dihydrofolate <=> Tetrahydrofolate. Tetrahydrofolate + NADP+ <=> Dihydrofolate + NADPH + H+ (R00939, EC 1.5.1.3). Catalysed by dihydrofolate reductase: STBHUCCB_1020.
- 5,10-Methylenetetrahydrofolate => 5-Methyltetrahydrofolate. 5-Methyltetrahydrofolate + NAD+ <=> 5,10-Methylenetetrahydrofolate + NADH + H+ (R07168, EC 1.5.1.54). Catalysed by methylenetetrahydrofolate reductase (NADH): STBHUCCB_36880.
- 5,10-Methenyltetrahydrofolate => Folinic acid. Folinic acid <=> 5,10-Methenyltetrahydrofolate + H2O (R02300, EC 2.1.2.10). Catalysed by glycine cleavage system T protein (aminomethyltransferase): STBHUCCB_31330.
- Folinic acid => 5,10-Methenyltetrahydrofolate. ATP + Folinic acid + H+ <=> ADP + Orthophosphate + 5,10-Methenyltetrahydrofolate (R02301, EC 6.3.3.2). Catalysed by 5-formyltetrahydrofolate cyclo-ligase: STBHUCCB_31410.
- 5,10-Methenyltetrahydrofolate => Tetrahydrofolate. 5'-Phosphoribosylglycinamide + 5,10-Methenyltetrahydrofolate + H2O <=> 5'-Phosphoribosyl-N-formylglycinamide + Tetrahydrofolate (R04326, EC 2.1.2.2). Catalysed by phosphoribosylglycinamide formyltransferase 1: STBHUCCB_3910.
- 10-Formyltetrahydrofolate => Tetrahydrofolate. 10-Formyltetrahydrofolate + H2O <=> Formate + Tetrahydrofolate (R00944, EC 3.5.1.10). Catalysed by formyltetrahydrofolate deformylase: STBHUCCB_17730.
- 10-Formyltetrahydrofolate <=> Tetrahydrofolate. 10-Formyltetrahydrofolate + 5'-Phosphoribosylglycinamide <=> Tetrahydrofolate + 5'-Phosphoribosyl-N-formylglycinamide (R04325, EC 2.1.2.2). Catalysed by phosphoribosylglycinamide formyltransferase 1: STBHUCCB_3910.
- 10-Formyltetrahydrofolate <=> Tetrahydrofolate. 10-Formyltetrahydrofolate + 1-(5'-Phosphoribosyl)-5-amino-4-imidazolecarboxamide <=> Tetrahydrofolate + 1-(5'-Phosphoribosyl)-5-formamido-4-imidazolecarboxamide (R04560, EC 2.1.2.3). Catalysed by phosphoribosylaminoimidazolecarboxamide formyltransferase / IMP cyclohydrolase: STBHUCCB_36340.
- Folate => Tetrahydrofolate. Tetrahydrofolate + 2 NAD+ <=> Folate + 2 NADH + 2 H+ (R00937, EC 1.5.1.3). Catalysed by dihydrofolate reductase: STBHUCCB_1020.
- Folate => Tetrahydrofolate. Tetrahydrofolate + 2 NADP+ <=> Folate + 2 NADPH + 2 H+ (R00940, EC 1.5.1.3). Catalysed by dihydrofolate reductase: STBHUCCB_1020.
- Folate <=> Dihydrofolate. Dihydrofolate + NAD+ <=> Folate + NADH + H+ (R02235, EC 1.5.1.3). Catalysed by dihydrofolate reductase: STBHUCCB_1020.
- Folate <=> Dihydrofolate. Dihydrofolate + NADP+ <=> Folate + NADPH + H+ (R02236, EC 1.5.1.3). Catalysed by dihydrofolate reductase: STBHUCCB_1020.

## Other genes on the map
- STBHUCCB_31310: Glycine dehydrogenase [decarboxylating] 1 [K00281; EC 1.4.4.2]
- STBHUCCB_1780: Dihydrolipoyl dehydrogenase [K00382; EC 1.8.1.4]

## Modules complete in this genome
- Tetrahydrofolate biosynthesis, GTP => THF (M00126)
- Glycine cleavage system (M00621)
